NeL2_transposed_filled_constrained (YahyaFarooqi/AntiGEM): Folate Metabolism
Organism: Bacillus subtilis subsp. subtilis str. 168
8 reactions and 10 genes.
The model file names no subsystems; reactions are grouped by the subsystem or pathway that their identifiers have in BiGG, VMH, KEGG or MetaCyc, so a group may be only a fragment of its pathway.

reaction | equation | compartment | EC | gene rule | PMID
Alkaline phosphatase  Dihydroneopterin | 2-Amino-4-hydroxy-6-(erythro-1,2,3-trihydroxypropyl)dihydropteridine triphosphate + 3 H2O => Dihydroneopterin + 2 H+ + 3 Phosphate | cytosol | 3.1.3.1 | phoA or phoB | -
Glycolaldehyde dehydrogenase | Glycolaldehyde + H2O + NAD+ => Glycolate + 2 H+ + NADH | cytosol | 1.2.1.21 | aldY or aldX or dhaS | -
2-amino-4-hydroxy-6-hydroxymethyldihydropteridine diphosphokinase | 2 Amino 4 hydroxy 6 hydroxymethyl 7 8 dihydropteridine + ATP => 2 Amino 4 hydroxy 6 hydroxymethyl 7 8 dihydropteridine diphosphate + AMP + H+ | cytosol | - | folK | -
Dihydropteroate synthase | 2 Amino 4 hydroxy 6 hydroxymethyl 7 8 dihydropteridine diphosphate + 4-Aminobenzoate => Dihydropteroate + Diphosphate | cytosol | 2.5.1.15 | folP | -
Methylenetetrahydrofolate dehydrogenase (NADP) | 5,10-Methylenetetrahydrofolate + NADP+ => 5,10-Methenyltetrahydrofolate + NADPH | cytosol | 1.5.1.5 | folD | -
Methenyltetrahydrofolate cyclohydrolase | H2O + 5,10-Methenyltetrahydrofolate => 10-Formyltetrahydrofolate + H+ | cytosol | 3.5.4.9, 1.5.1.15 | folD | -
Formyltetrahydrofolate deformylase | 10-Formyltetrahydrofolate + H2O => Formate + H+ + 5,6,7,8-Tetrahydrofolate | cytosol | 3.5.1.10 | purU | -
5 10 methylenetetrahydrofolatereductase  NADPH | 2 H+ + 5,10-Methylenetetrahydrofolate + NADPH => 5-Methyltetrahydrofolate + NADP+ | cytosol | 1.5.1.20 | samT | -